Nogales2008 - Genome-scale metabolic network of Pseudomonas putida (iJN746) (ankueken/network_reduction_by_balanced_complexes): Valine, leucine, and isoleucine metabolism
Organism: Pseudomonas putida KT2440
35 reactions and 12 genes.
The model file names no subsystems; reactions are grouped by the subsystem or pathway that their identifiers have in BiGG, VMH, KEGG or MetaCyc, so a group may be only a fragment of its pathway.

reaction | equation | compartment | EC | gene rule | PMID
3-hydroxyisobutyryl-CoA hydrolase | (S)-3-Hydroxyisobutyryl-CoA + H2O → 3-Hydroxy-2-methylpropanoate + Coenzyme A + H+ | cytosol | 3.1.2.4 | - | -
3-hydroxyisobutyrate dehydrogenase | 3-Hydroxy-2-methylpropanoate + Nicotinamide adenine dinucleotide → H+ + (S)-Methylmalonate semialdehyde + Nicotinamide adenine dinucleotide - reduced | cytosol | 1.1.1.35 | PP_4666 | -
3-hydroxyisobutyrate dehydrogenase | H+ + (S)-Methylmalonate semialdehyde + Nicotinamide adenine dinucleotide - reduced → 3-Hydroxy-2-methylpropanoate + Nicotinamide adenine dinucleotide | cytosol | 1.1.1.35 | PP_4666 | -
3-hydroxyisobutyryl-CoA hydrolase | 3-Hydroxy-2-methylpropanoate + Coenzyme A + H+ → (S)-3-Hydroxyisobutyryl-CoA + H2O | cytosol | 3.1.2.4 | - | -
2-aceto-2-hydroxybutanoate synthase | 2-Oxobutanoate + H+ + Pyruvate → (S)-2-Aceto-2-hydroxybutanoate + CO2 | cytosol | 2.2.1.6 | PP_4679 and PP_4680 | -
ketol-acid reductoisomerase (2-Acetolactate) | (S)-2-Aceto-2-hydroxybutanoate + H+ + Nicotinamide adenine dinucleotide phosphate - reduced → (R)-2,3-Dihydroxy-3-methylpentanoate + Nicotinamide adenine dinucleotide phosphate | cytosol | 1.1.1.86 | PP_4678 | -
Dihydroxy-acid dehydratase (2,3-dihydroxy-3-methylpentanoate) | (R)-2,3-Dihydroxy-3-methylpentanoate → (S)-3-Methyl-2-oxopentanoate + H2O | cytosol | 4.2.1.9 | PP_5128 | -
Dihydroxy-acid dehydratase (2,3-dihydroxy-3-methylpentanoate) | (S)-3-Methyl-2-oxopentanoate + H2O → (R)-2,3-Dihydroxy-3-methylpentanoate | cytosol | 4.2.1.9 | PP_5128 | -
ketol-acid reductoisomerase (2-Acetolactate) | (R)-2,3-Dihydroxy-3-methylpentanoate + Nicotinamide adenine dinucleotide phosphate → (S)-2-Aceto-2-hydroxybutanoate + H+ + Nicotinamide adenine dinucleotide phosphate - reduced | cytosol | 1.1.1.86 | PP_4678 | -
2-aceto-2-hydroxybutanoate synthase | (S)-2-Aceto-2-hydroxybutanoate + CO2 → 2-Oxobutanoate + H+ + Pyruvate | cytosol | 2.2.1.6 | PP_4679 and PP_4680 | -
L-threonine deaminase | 2-Oxobutanoate + Ammonium → L-Threonine | cytosol | 4.3.1.19 | PP_3446 or PP_5149 | -
L-threonine deaminase | L-Threonine → 2-Oxobutanoate + Ammonium | cytosol | 4.3.1.19 | PP_3446 or PP_5149 | -
acetolactate synthase | H+ + 2 Pyruvate → (S)-2-Acetolactate + CO2 | cytosol | 2.2.1.6 | PP_4679 and PP_4680 | -
ketol-acid reductoisomerase (2,3-dihydroxy-3-methylbutanoate) | (S)-2-Acetolactate + H+ + Nicotinamide adenine dinucleotide phosphate - reduced → (R)-2,3-Dihydroxy-3-methylbutanoate + Nicotinamide adenine dinucleotide phosphate | cytosol | 1.1.1.383, 1.1.1.86 | PP_4678 | -
dihydroxy-acid dehydratase (2,3-dihydroxy-3-methylbutanoate) | (R)-2,3-Dihydroxy-3-methylbutanoate → 3-Methyl-2-oxobutanoate + H2O | cytosol | 4.2.1.9 | PP_5128 | -
2-isopropylmalate synthase | 3-Methyl-2-oxobutanoate + Acetyl-CoA + H2O → 3-Carboxy-3-hydroxy-4-methylpentanoate + Coenzyme A + H+ | cytosol | 2.3.3.13 | PP_1025 | -
2-isopropylmalate hydratase | 3-Carboxy-3-hydroxy-4-methylpentanoate → 2-Isopropylmaleate + H2O | cytosol | 4.2.1.33 | PP_1986 and PP_1985 | -
2-isopropylmalate hydratase | 2-Isopropylmaleate + H2O → 3-Carboxy-3-hydroxy-4-methylpentanoate | cytosol | 4.2.1.33 | PP_1986 and PP_1985 | -
2-isopropylmalate synthase | 3-Carboxy-3-hydroxy-4-methylpentanoate + Coenzyme A + H+ → 3-Methyl-2-oxobutanoate + Acetyl-CoA + H2O | cytosol | 2.3.3.13 | PP_1025 | -
dihydroxy-acid dehydratase (2,3-dihydroxy-3-methylbutanoate) | 3-Methyl-2-oxobutanoate + H2O → (R)-2,3-Dihydroxy-3-methylbutanoate | cytosol | 4.2.1.9 | PP_5128 | -
ketol-acid reductoisomerase (2,3-dihydroxy-3-methylbutanoate) | (R)-2,3-Dihydroxy-3-methylbutanoate + Nicotinamide adenine dinucleotide phosphate → (S)-2-Acetolactate + H+ + Nicotinamide adenine dinucleotide phosphate - reduced | cytosol | 1.1.1.383, 1.1.1.86 | PP_4678 | -
valine transaminase | 3-Methyl-2-oxobutanoate + L-Glutamate → 2-Oxoglutarate + L-Valine | cytosol | 2.6.1.42, 2.6.1.6 | PP_3511 | -
isoleucine transaminase | 2-Oxoglutarate + L-Isoleucine → (S)-3-Methyl-2-oxopentanoate + L-Glutamate | cytosol | 2.6.1.42 | PP_3511 | -
isoleucine transaminase | (S)-3-Methyl-2-oxopentanoate + L-Glutamate → 2-Oxoglutarate + L-Isoleucine | cytosol | 2.6.1.42 | PP_3511 | -
leucine transaminase | 2-Oxoglutarate + L-Leucine → 4-Methyl-2-oxopentanoate + L-Glutamate | cytosol | 2.6.1.42, 2.6.1.6, 2.6.1.67 | PP_3511 | -
leucine transaminase | 4-Methyl-2-oxopentanoate + L-Glutamate → 2-Oxoglutarate + L-Leucine | cytosol | 2.6.1.42, 2.6.1.6, 2.6.1.67 | PP_3511 | -
valine transaminase | 2-Oxoglutarate + L-Valine → 3-Methyl-2-oxobutanoate + L-Glutamate | cytosol | 2.6.1.42, 2.6.1.6 | PP_3511 | -
2-Oxo-4-methyl-3-carboxypentanoate decarboxylation | 4-Methyl-2-oxopentanoate + CO2 → 3-Carboxy-4-methyl-2-oxopentanoate + H+ | cytosol | 1.1.1.85 | - | -
2-Oxo-4-methyl-3-carboxypentanoate decarboxylation | 3-Carboxy-4-methyl-2-oxopentanoate + H+ → 4-Methyl-2-oxopentanoate + CO2 | cytosol | 1.1.1.85 | - | -
3-isopropylmalate dehydrogenase reversible | 3-Carboxy-4-methyl-2-oxopentanoate + H+ + Nicotinamide adenine dinucleotide - reduced → 3-Carboxy-2-hydroxy-4-methylpentanoate + Nicotinamide adenine dinucleotide | cytosol | - | PP_1988 | -
3-isopropylmalate dehydrogenase reversible | 3-Carboxy-2-hydroxy-4-methylpentanoate + Nicotinamide adenine dinucleotide → 3-Carboxy-4-methyl-2-oxopentanoate + H+ + Nicotinamide adenine dinucleotide - reduced | cytosol | - | PP_1988 | -
3-isopropylmalate dehydratase | 3-Carboxy-2-hydroxy-4-methylpentanoate → 2-Isopropylmaleate + H2O | cytosol | 4.2.1.33 | PP_1986 and PP_1985 | -
3-isopropylmalate dehydratase | 2-Isopropylmaleate + H2O → 3-Carboxy-2-hydroxy-4-methylpentanoate | cytosol | 4.2.1.33 | PP_1986 and PP_1985 | -
acyl-CoA dehydrogenase (Isobutiryl-CoA) | 2 Isobutyryl-CoA + O2 → 2 2-Methylprop-2-enoyl-CoA + 2 H2O | cytosol | 1.3.99.2 | - | -
acyl-CoA dehydrogenase (Isobutiryl-CoA) | 2 2-Methylprop-2-enoyl-CoA + 2 H2O → 2 Isobutyryl-CoA + O2 | cytosol | 1.3.99.2 | - | -